One subsystem of BiGGr 562_19823, a genome-scale metabolic model of Escherichia coli (genome 562.19823): 68 reactions and 70 genes.
The model file names no subsystems; reactions are grouped by the subsystem or pathway that their identifiers have in BiGG, VMH, KEGG or MetaCyc, so a group may be only a fragment of its pathway.

- ATP(4-) [cytosol] + H2O [cytosol] + sulfate [periplasm] -> ADP(3-) [cytosol] + hydron [cytosol] + phosphate [cytosol] + sulfate [cytosol]. sulfate transport via ABC system (periplasm) (EC 3.6.3.25), encoded by (NOBPDFOK_01996 and NOBPDFOK_01995 and NOBPDFOK_01997 and NOBPDFOK_01994) or (NOBPDFOK_03811 and NOBPDFOK_03810 and NOBPDFOK_03812) or (NOBPDFOK_01997 and NOBPDFOK_01996 and NOBPDFOK_01995 and NOBPDFOK_05185).
- hydron [periplasm] + nitrite [periplasm] <-> hydron [cytosol] + nitrite [cytosol]. nitrite transport in via proton symport, reversible (periplasm), encoded by NOBPDFOK_03338 or NOBPDFOK_01056.
- 2 chloride [periplasm] + hydron [cytosol] -> 2 chloride [cytosol] + hydron [periplasm]. chloride transport out via proton antiport (2:1) (periplasm), encoded by NOBPDFOK_04450.
- hydron [periplasm] + potassium(1+) [periplasm] -> hydron [cytosol] + potassium(1+) [cytosol]. potassium transport in via proton symport (periplasm), encoded by (NOBPDFOK_00538 and NOBPDFOK_03267 and NOBPDFOK_01121) or NOBPDFOK_03310 or NOBPDFOK_00638.
- 4 glutathionate(1-) + 2 hydron + selenite(2-) -> selenodiglutathione(2-) + glutathione disulfide(2-) + 3 H2O in the cytosol. selenate glutathione reductase, no gene assigned. Rhea 34903.
- selenodiglutathione(2-) + hydron + NADPH(4-) -> glutathioselenol(1-) + glutathionate(1-) + NADP(3-) in the cytosol. selenate glutathione reductase II, no gene assigned. Rhea 34927.
- glutathioselenol(1-) + NADPH(4-) -> glutathionate(1-) + NADP(3-) + selanide in the cytosol. selenate glutathione reductase III, no gene assigned. Rhea 34931.
- arsenate(3-) + 2 glutathionate(1-) -> arsenite(3-) + glutathione disulfide(2-) + H2O in the cytosol. arsenate reductase (EC 1.20.4.1), encoded by NOBPDFOK_03509 and NOBPDFOK_00925.
- 2 hydron [cytosol] + magnesium(2+) [periplasm] <-> 2 hydron [periplasm] + magnesium(2+) [cytosol]. magnesium (Mg+2) transport in/out via proton antiport (periplasm), no gene assigned.
- aerobactinate(3-) [cytosol] + hydron [periplasm] -> aerobactinate(3-) [periplasm] + hydron [cytosol]. aerobactin secretion (to periplasm), no gene assigned.
- enterobactin [periplasm] + hydron [periplasm] -> enterobactin [extracellular space] + hydron [cytosol]. enterochelin transport (secretion periplasm), encoded by NOBPDFOK_01365.
- 4 iron(2+) + 4 hydron + dioxygen -> 4 iron(3+) + 2 H2O in the periplasm. ferroxidase (EC 1.16.3.1), encoded by NOBPDFOK_04482 or NOBPDFOK_01087. Rhea 11148.
- ATP(4-) [cytosol] + iron(3+) [periplasm] + H2O [cytosol] -> ADP(3-) [cytosol] + iron(3+) [cytosol] + hydron [cytosol] + phosphate [cytosol]. iron (III) transport via ABC system (periplasm to cytoplasm) (EC 3.6.3.30), no gene assigned.
- cadmium(2+) [cytosol] + hydron [periplasm] -> cadmium(2+) [periplasm] + hydron [cytosol]. cadmium (Cd+2) transport out via proton antiport (periplasm), encoded by NOBPDFOK_05187 or NOBPDFOK_03823.
- cadmium(2+) [periplasm] -> cadmium(2+) [cytosol]. cadmium (+2) transport in via permease (no H+), encoded by NOBPDFOK_01361.
- ATP(4-) [cytosol] + cadmium(2+) [cytosol] + H2O [cytosol] -> ADP(3-) [cytosol] + cadmium(2+) [periplasm] + hydron [cytosol] + phosphate [cytosol]. Cadmium (Cd+2) ABC transporter (periplasm) (EC 3.6.3.3, 3.6.3.46), encoded by NOBPDFOK_00959.
- iron(2+) [periplasm] + hydron [periplasm] -> iron(2+) [cytosol] + hydron [cytosol]. iron (II) transport in via proton symport (periplasm), encoded by NOBPDFOK_02026.
- iron(2+) [cytosol] + hydron [periplasm] -> iron(2+) [periplasm] + hydron [cytosol]. iron (Fe+2) transport out via proton antiport (periplasm), encoded by NOBPDFOK_05187.
- ATP(4-) [cytosol] + iron(2+) [periplasm] + H2O [cytosol] -> ADP(3-) [cytosol] + iron(2+) [cytosol] + hydron [cytosol] + phosphate [cytosol]. iron (II) transport via ABC system (periplasm), encoded by NOBPDFOK_01020.
- iron(2+) [periplasm] -> iron(2+) [cytosol]. iron (+2) transport in via permease (no H+), encoded by NOBPDFOK_01361.
- 3 hydron [periplasm] + 2 sodium(1+) [cytosol] -> 3 hydron [cytosol] + 2 sodium(1+) [periplasm]. sodium proton antiporter (H:NA is 1.5) (periplasm), encoded by NOBPDFOK_03411.
- calcium(2+) [cytosol] + sodium(1+) [periplasm] <-> calcium(2+) [periplasm] + sodium(1+) [cytosol]. calcium / sodium antiporter (1:1), encoded by NOBPDFOK_01207.
- 2 hydron [periplasm] + sodium(1+) [cytosol] -> 2 hydron [cytosol] + sodium(1+) [periplasm]. sodium proton antiporter (H:NA is 2) (periplasm), encoded by NOBPDFOK_04584.
- hydron [periplasm] + sodium(1+) [cytosol] -> hydron [cytosol] + sodium(1+) [periplasm]. sodium transport out via proton antiport (cytoplasm to periplasm), encoded by NOBPDFOK_03730 or NOBPDFOK_03346.
- hydron [periplasm] + zinc(2+) [cytosol] -> hydron [cytosol] + zinc(2+) [periplasm]. zinc (Zn+2) transport out via proton antiport (periplasm), encoded by NOBPDFOK_05187 or NOBPDFOK_03823.
- ATP(4-) [cytosol] + H2O [cytosol] + zinc(2+) [periplasm] -> ADP(3-) [cytosol] + hydron [cytosol] + phosphate [cytosol] + zinc(2+) [cytosol]. zinc (Zn+2) transport via ABC system (periplasm) (EC 3.6.3.5), encoded by NOBPDFOK_02673 and NOBPDFOK_02674 and NOBPDFOK_02675.
- ATP(4-) [cytosol] + H2O [cytosol] + zinc(2+) [cytosol] -> ADP(3-) [cytosol] + hydron [cytosol] + phosphate [cytosol] + zinc(2+) [periplasm]. Zinc (Zn+2) ABC transporter, efflux (periplasm) (EC 3.6.3.5), encoded by NOBPDFOK_00959.
- zinc(2+) [periplasm] -> zinc(2+) [cytosol]. zinc transport in via permease (no H+), encoded by NOBPDFOK_01361.
- hydron [periplasm] + potassium(1+) [cytosol] -> hydron [cytosol] + potassium(1+) [periplasm]. potassium transport out via proton antiport (periplasm), encoded by NOBPDFOK_01073 or NOBPDFOK_04553 or NOBPDFOK_03346 or NOBPDFOK_03730.
- ATP(4-) [cytosol] + H2O [cytosol] + potassium(1+) [periplasm] -> ADP(3-) [cytosol] + hydron [cytosol] + potassium(1+) [cytosol] + phosphate [cytosol]. Potassium ABC transporter (periplasm) (EC 3.6.3.10, 3.6.3.12), encoded by NOBPDFOK_03877 and NOBPDFOK_03878 and NOBPDFOK_03879.
- hydron [periplasm] + mercury(2+) [cytosol] -> hydron [cytosol] + mercury(2+) [periplasm]. mercury (Hg+2) transport out via proton antiport (periplasm), encoded by NOBPDFOK_05187.
- hydron [periplasm] + sulfate [periplasm] -> hydron [cytosol] + sulfate [cytosol]. sulfate transport in via proton symport (periplasm to cytoplasm), encoded by NOBPDFOK_02005.
- 4 copper(1+) + 4 hydron + dioxygen -> 4 copper(2+) + 2 H2O in the periplasm. Cuprous Oxidase (Cu+1) (EC 1.16.3), encoded by NOBPDFOK_04482. Rhea 30083.
- copper(2+) [periplasm] -> copper(2+) [cytosol]. copper transport in via permease (no H+), encoded by NOBPDFOK_01361.
- ATP(4-) [cytosol] + copper(2+) [cytosol] + H2O [cytosol] -> ADP(3-) [cytosol] + copper(2+) [periplasm] + hydron [cytosol] + phosphate [cytosol]. Copper (Cu+2) ABC transporter (periplasm) (EC 3.6.3, 3.6.3.4), encoded by NOBPDFOK_00959.
- cobalt(2+) [cytosol] + hydron [periplasm] -> cobalt(2+) [periplasm] + hydron [cytosol]. cobalt (Co+2) transport out via proton antiport (periplasm), encoded by NOBPDFOK_03823 or NOBPDFOK_05187.
- cobalt(2+) [periplasm] -> cobalt(2+) [cytosol]. cobalt transport in via permease (no H+), encoded by NOBPDFOK_01361 or NOBPDFOK_00572.
- ATP(4-) [cytosol] + cobalt(2+) [cytosol] + H2O [cytosol] -> ADP(3-) [cytosol] + cobalt(2+) [periplasm] + hydron [cytosol] + phosphate [cytosol]. Cobalt (Co+2) ABC transporter (periplasm), encoded by NOBPDFOK_00959.
- calcium(2+) [cytosol] + hydron [periplasm] -> calcium(2+) [periplasm] + hydron [cytosol]. calcium (Ca+2) transport out via proton antiport (periplasm), encoded by NOBPDFOK_03346.
- hydron [periplasm] + nickel(2+) [cytosol] -> hydron [cytosol] + nickel(2+) [periplasm]. nickle (Ni+2) transport out via proton antiport (periplasm), encoded by NOBPDFOK_05187 or NOBPDFOK_03823.
- ATP(4-) [cytosol] + H2O [cytosol] + nickel(2+) [periplasm] -> ADP(3-) [cytosol] + hydron [cytosol] + nickel(2+) [cytosol] + phosphate [cytosol]. nickel transport via ABC system (uptake, periplasm) (EC 3.6.3.24), encoded by (NOBPDFOK_00947 and NOBPDFOK_00951 and NOBPDFOK_00948 and NOBPDFOK_00950 and NOBPDFOK_00949) or NOBPDFOK_04763.
- ATP(4-) [cytosol] + H2O [cytosol] + nickel(2+) [cytosol] -> ADP(3-) [cytosol] + hydron [cytosol] + nickel(2+) [periplasm] + phosphate [cytosol]. Nickle (Ni+2) ABC transporter (periplasm) (EC 3.6.3.24), encoded by NOBPDFOK_00959.
- nickel(2+) [periplasm] -> nickel(2+) [cytosol]. nickel (+2) transport in via permease (no H+), encoded by NOBPDFOK_00572.
- hydron [periplasm] + manganese(2+) [cytosol] -> hydron [cytosol] + manganese(2+) [periplasm]. manganese (Mn+2) transport out via proton antiport (periplasm), encoded by NOBPDFOK_05187 or NOBPDFOK_03823.
- manganese(2+) [periplasm] -> manganese(2+) [cytosol]. manganese transport in via permease (no H+), encoded by NOBPDFOK_01361.
- hydron [periplasm] + phosphate [periplasm] -> hydron [cytosol] + phosphate [cytosol]. phosphate reversible transport via symport (periplasm), encoded by NOBPDFOK_00936 or NOBPDFOK_01408.
- nitrite [cytosol] + nitrate [periplasm] -> nitrite [periplasm] + nitrate [cytosol]. nitrate transport in via nitrite antiport (periplasm), encoded by NOBPDFOK_03338 or NOBPDFOK_03107.
- enterobactin + 3 H2O -> 3 N-(2,3-dihydroxybenzoyl)-L-serinate + 3 hydron in the cytosol. Enterochelin Esterase (EC 3.1.1), encoded by NOBPDFOK_03986. Rhea 28018.
- ATP(4-) [cytosol] + copper(1+) [cytosol] + H2O [cytosol] -> ADP(3-) [cytosol] + copper(1+) [periplasm] + hydron [cytosol] + phosphate [cytosol]. Copper (Cu +1) ABC transporter (periplasm) (EC 3.6.3.54), encoded by NOBPDFOK_04063.
- ATP(4-) [cytosol] + H2O [cytosol] + mercury(2+) [cytosol] -> ADP(3-) [cytosol] + hydron [cytosol] + mercury(2+) [periplasm] + phosphate [cytosol]. Mercury (Hg+2) ABC transporter (periplasm), encoded by NOBPDFOK_00959.
- silver(1+) [cytosol] + hydron [extracellular space] -> silver(1+) [extracellular space] + hydron [cytosol]. silver transport out via proton antiport, encoded by NOBPDFOK_04000 and NOBPDFOK_03998 and NOBPDFOK_03999 and NOBPDFOK_03997.
- ammonium [periplasm] <-> ammonium [cytosol]. ammonia reversible transport (periplasm), encoded by NOBPDFOK_04095.
- ATP(4-) [cytosol] + H2O [cytosol] + phosphate [periplasm] -> ADP(3-) [cytosol] + hydron [cytosol] + 2 phosphate [cytosol]. phosphate transport via ABC system (uptake, periplasm) (EC 3.6.3.27), encoded by NOBPDFOK_00665 and NOBPDFOK_00663 and NOBPDFOK_00662 and NOBPDFOK_00664.
- ATP(4-) [cytosol] + H2O [cytosol] + tungstate [periplasm] -> ADP(3-) [cytosol] + hydron [cytosol] + phosphate [cytosol] + tungstate [cytosol]. tungstate transport via ABC system (periplasm) (EC 3.6.3.55), encoded by NOBPDFOK_03811 and NOBPDFOK_03810 and NOBPDFOK_03812.
- ATP(4-) [cytosol] + H2O [cytosol] + molybdate [periplasm] -> ADP(3-) [cytosol] + hydron [cytosol] + molybdate [cytosol] + phosphate [cytosol]. molybdate transport via ABC system (periplasm) (EC 3.6.3.29), encoded by (NOBPDFOK_03811 and NOBPDFOK_03810 and NOBPDFOK_03812) or (NOBPDFOK_01997 and NOBPDFOK_01996 and NOBPDFOK_01995 and NOBPDFOK_05185) or (NOBPDFOK_01994 and NOBPDFOK_01997 and NOBPDFOK_01996 and NOBPDFOK_01995).
- ATP(4-) [cytosol] + H2O [cytosol] + magnesium(2+) [periplasm] -> ADP(3-) [cytosol] + hydron [cytosol] + magnesium(2+) [cytosol] + phosphate [cytosol]. Magnesium (Mg+2) ABC transporter (ubtake, periplasm) (EC 3.6.3.2), encoded by NOBPDFOK_04763.
- magnesium(2+) [periplasm] -> magnesium(2+) [cytosol]. magnesium (+2) transport in via diffusion, encoded by NOBPDFOK_00572.
- ATP(4-) [cytosol] + H2O [cytosol] + selenate [periplasm] -> ADP(3-) [cytosol] + hydron [cytosol] + phosphate [cytosol] + selenate [cytosol]. selenatenate transport via ABC system (periplasm), encoded by (NOBPDFOK_01996 and NOBPDFOK_01997 and NOBPDFOK_01994 and NOBPDFOK_01995) or (NOBPDFOK_01996 and NOBPDFOK_01997 and NOBPDFOK_05185 and NOBPDFOK_01995).
- menaquinol-8 + selenate -> H2O + menaquinone-8 + selenite(2-) in the cytosol. selenate reductase, encoded by NOBPDFOK_02968 and NOBPDFOK_02967 and NOBPDFOK_02969 and NOBPDFOK_02970. Rhea 34939.
- chloride [periplasm] -> chloride [cytosol]. chloride ion transport in via diffusion (periplasm), encoded by NOBPDFOK_02965.
- phosphate [cytosol] -> phosphate [periplasm]. phosphate export via facillated diffusion (periplasm), encoded by NOBPDFOK_05077.
- acetyl-CoA(4-) + (aminomethyl)phosphonate(1-) -> (acetamidomethyl)phosphonate(1-) + coenzyme A(4-) in the cytosol. aminoalkylphosphonate N-acetyltransferase, encoded by NOBPDFOK_05002. Rhea 51428.
- ATP(4-) [cytosol] + H2O [cytosol] + selenite(2-) [periplasm] -> ADP(3-) [cytosol] + hydron [cytosol] + phosphate [cytosol] + selenite(2-) [cytosol]. selenite ABC transporter (periplasm), encoded by (NOBPDFOK_01996 and NOBPDFOK_01997 and NOBPDFOK_01994 and NOBPDFOK_01995) or (NOBPDFOK_01996 and NOBPDFOK_01997 and NOBPDFOK_05185 and NOBPDFOK_01995).
- dioxygen [periplasm] <-> dioxygen [cytosol]. o2 transport via diffusion (periplasm), encoded by GAP.
- hydrogen sulfide + 2 dioxygen -> 2 hydron + sulfate in the cytosol. Hydrogen sulfide oxidation, no gene assigned.
- nitric oxide [periplasm] <-> nitric oxide [cytosol]. NO transport (diffusion), encoded by GAP.
- dinitrogen oxide [periplasm] <-> dinitrogen oxide [cytosol]. nitrious oxide transport (diffusion), encoded by GAP.
- sulfur dioxide [periplasm] <-> sulfur dioxide [cytosol]. SO2 transport via diffusion (periplasm), encoded by GAP.

Subsystem: Inorganic Ion Transport and Metabolism